One subsystem of AGORA2 Bifidobacterium longum infantis ATCC 15697, a genome-scale metabolic model of Bifidobacterium longum infantis ATCC 15697, version 2.01: 7 reactions and 9 genes.

- D-Glutamate ⇌ L-glutamate in the cytosol. glutamate racemase (EC 5.1.1.3), encoded by 391904.8.789.peg.
- 2-Oxoglutarate + L-alanine ⇌ L-glutamate + Pyruvate in the cytosol. L-Alanine Transaminase (EC 2.6.1.2), encoded by 391904.8.742.peg or 391904.8.1115.peg.
- ATP + L-glutamate + Ammonium → ADP + L-glutamine + proton + hydrogenphosphate in the cytosol. Glutamine Synthetase (EC 6.3.1.2), encoded by 391904.8.1964_18.peg or 391904.8.853_18.peg.
- 2 L-glutamate + Nicotinamide adenine dinucleotide phosphate ⇌ 2-Oxoglutarate + L-glutamine + proton + Nicotinamide adenine dinucleotide phosphate - reduced in the cytosol. L-Glutamate:NADP+ oxidoreductase (transaminating) (EC 1.4.1.13), encoded by 391904.5.peg.1496 and 391904.5.peg.1497.
- 2-Oxoglutarate + L-glutamine + proton + Nicotinamide adenine dinucleotide - reduced → 2 L-glutamate + Nicotinamide adenine dinucleotide in the cytosol. glutamate synthase (NADH2) (EC 1.4.1.13), encoded by 391904.8.1543_2.peg or 391904.8.1544_1.peg.
- L-glutamate + proton → 4-Aminobutanoate + Carbon dioxide in the cytosol. Glutamate Decarboxylase (EC 4.1.1.15), no gene assigned.
- 2-Oxoglutarate + L-glutamine + proton + Nicotinamide adenine dinucleotide phosphate - reduced → 2 L-glutamate + Nicotinamide adenine dinucleotide phosphate in the cytosol. glutamate synthase (NADPH) (EC 1.4.1.13), encoded by 391904.5.peg.1496 and 391904.5.peg.1497.

Subsystem: Glutamate metabolism